Pentose and glucuronate interconversions in Campylobacter jejuni subsp jejuni 260 94
Subsystem of AGORA2 Campylobacter jejuni subsp jejuni 260 94, a genome-scale metabolic model of Campylobacter jejuni subsp jejuni 260 94, version 2.01. It holds 5 reactions and 7 genes.

- D-ribulose 5-phosphate(2-) ⇌ D-Arabinose 5-phosphate in the cytosol. arabinose-5-phosphate isomerase (EC 5.3.1.13), encoded by CJJ26094_RS02130.
- 2-Dehydro-3-deoxy-D-gluconate + ATP → 2-Dehydro-3-deoxy-D-gluconate 6-phosphate + ADP + H+ in the cytosol. 2-dehydro-3-deoxygluconokinase (EC 2.7.1.178, 2.7.1.45), encoded by CJJ26094_RS06945.
- D-ribose ⇌ D-ribulose in the cytosol. D ribose aldose ketose isomerase, encoded by CJJ26094_RS05775.
- H2O + 2 NAD+ + UDPglucose ⇌ 3 H+ + 2 NADH + UDP-D-glucuronate in the cytosol. UDPglucoseNAD+ oxidoreductase (EC 1.1.1.22), encoded by WP_002855333.1 or CJJ26094_RS02105.
- aldehydo-D-xylose ⇌ D-xylulose in the cytosol. xylose isomerase (EC 5.3.1.5), encoded by CJJ26094_RS02545 or WP_002855462.1.

Genes: CJJ26094_RS02130, CJJ26094_RS06945, CJJ26094_RS05775, WP_002855333.1, CJJ26094_RS02105, CJJ26094_RS02545, WP_002855462.1